MegaModel for ASV00125;seqs=240088;samples=1074 from 3 members (ModelSEED/MicrobiomeNotebooks): Terpenoid backbone biosynthesis
Organism: an organism or community that the file does not name
4 reactions and 2 genes.
The model file names no subsystems; reactions are grouped by the subsystem or pathway that their identifiers have in BiGG, VMH, KEGG or MetaCyc, so a group may be only a fragment of its pathway.

reaction | equation | compartment | EC | gene rule | PMID
1-deoxy-D-xylulose reductoisomerase, reversible | 1-deoxy-D-xylulose 5-phosphate + H+ + NADPH ⇌ 2-C-methyl-D-erythritol 4-phosphate + NADP+ | cytosol | 1.1.1.267 | ASJ35_RS01740 | -
geranylgeranyltranstransferase | 2-trans,6-trans,10-trans-geranylgeranyl diphosphate(3-) + Isopentenyl diphosphate → all-trans-Pentaprenyl diphosphate + Diphosphate | cytosol | 2.5.1.81 | ASJ35_RS00025 | -
trans-pentaprenyltranstransferase | Isopentenyl diphosphate + all-trans-Pentaprenyl diphosphate → all-trans-Hexaprenyl diphosphate + Diphosphate | cytosol | 2.5.1.90 | ASJ35_RS00025 | -
all-trans-Heptaprenyltransferase | all-trans-Heptaprenyl diphosphate + Isopentenyl diphosphate → all-trans-Octaprenyl diphosphate + Diphosphate | cytosol | 2.5.1.90 | - | -